A KEGG organism pathway
Organism: Rhodovulum sp. MB263 (Prokaryotes > Bacteria > Alphaproteobacteria > Rhodovulum) (part 1 of 8)
Genes are placed on KEGG's reference pathway by orthology. The organism may not use every step.

Reaction sequence 1
1) Acetyl-[acyl-carrier protein] + Malonyl-[acyl-carrier protein] <=> Acetoacetyl-[acp]. Acetyl-[acyl-carrier protein] + Malonyl-[acyl-carrier protein] <=> Acetoacetyl-[acp] + CO2 + Acyl-carrier protein (R04355, EC 2.3.1.179, 2.3.1.41). Catalysed by 3-oxoacyl-[acyl-carrier-protein] synthase I: B5V46_13470; 3-oxoacyl-[acyl-carrier-protein] synthase II: B5V46_05655.
2) Acetoacetyl-[acp] <=> (3R)-3-Hydroxybutanoyl-[acyl-carrier protein]. (3R)-3-Hydroxybutanoyl-[acyl-carrier protein] + NADP+ <=> Acetoacetyl-[acp] + NADPH + H+ (R04533, EC 1.1.1.100). Catalysed by 3-oxoacyl-[acyl-carrier protein] reductase: B5V46_06310, B5V46_10515, B5V46_18630, B5V46_18660.
3) (3R)-3-Hydroxybutanoyl-[acyl-carrier protein] <=> But-2-enoyl-[acyl-carrier protein]. (3R)-3-Hydroxybutanoyl-[acyl-carrier protein] <=> But-2-enoyl-[acyl-carrier protein] + H2O (R04428, EC 4.2.1.59). Catalysed by 3-hydroxyacyl-[acyl-carrier protein] dehydratase / trans-2-decenoyl-[acyl-carrier protein] isomerase: B5V46_13465; 3-hydroxyacyl-[acyl-carrier-protein] dehydratase: B5V46_09590.
4) But-2-enoyl-[acyl-carrier protein] <=> Butyryl-[acp]. Butyryl-[acp] + NAD+ <=> But-2-enoyl-[acyl-carrier protein] + NADH + H+ (R04429, EC 1.3.1.9). Catalysed by enoyl-[acyl-carrier protein] reductase I: B5V46_11330, B5V46_11705, B5V46_13475. Alternatively: Butyryl-[acp] + NADP+ <=> But-2-enoyl-[acyl-carrier protein] + NADPH + H+ (R04430, EC 1.3.1.10). Catalysed by enoyl-[acyl-carrier protein] reductase I: B5V46_11330, B5V46_11705, B5V46_13475.
5) Butyryl-[acp] + Malonyl-[acyl-carrier protein] <=> 3-Oxohexanoyl-[acp]. Butyryl-[acp] + Malonyl-[acyl-carrier protein] <=> 3-Oxohexanoyl-[acp] + CO2 + Acyl-carrier protein (R04952, EC 2.3.1.179, 2.3.1.41). Catalysed by 3-oxoacyl-[acyl-carrier-protein] synthase I: B5V46_13470; 3-oxoacyl-[acyl-carrier-protein] synthase II: B5V46_05655.
6) 3-Oxohexanoyl-[acp] <=> (3R)-3-Hydroxyhexanoyl-[acyl-carrier protein]. (3R)-3-Hydroxyhexanoyl-[acyl-carrier protein] + NADP+ <=> 3-Oxohexanoyl-[acp] + NADPH + H+ (R04953, EC 1.1.1.100). Catalysed by 3-oxoacyl-[acyl-carrier protein] reductase: B5V46_06310, B5V46_10515, B5V46_18630, B5V46_18660.
7) (3R)-3-Hydroxyhexanoyl-[acyl-carrier protein] <=> trans-Hex-2-enoyl-[acp]. (3R)-3-Hydroxyhexanoyl-[acyl-carrier protein] <=> trans-Hex-2-enoyl-[acp] + H2O (R04954, EC 4.2.1.59). Catalysed by 3-hydroxyacyl-[acyl-carrier protein] dehydratase / trans-2-decenoyl-[acyl-carrier protein] isomerase: B5V46_13465; 3-hydroxyacyl-[acyl-carrier-protein] dehydratase: B5V46_09590.
8) trans-Hex-2-enoyl-[acp] <=> Hexanoyl-[acp]. Hexanoyl-[acp] + NAD+ <=> trans-Hex-2-enoyl-[acp] + NADH + H+ (R04955, EC 1.3.1.9). Catalysed by enoyl-[acyl-carrier protein] reductase I: B5V46_11330, B5V46_11705, B5V46_13475. Alternatively: Hexanoyl-[acp] + NADP+ <=> trans-Hex-2-enoyl-[acp] + NADPH + H+ (R04956, EC 1.3.1.10). Catalysed by enoyl-[acyl-carrier protein] reductase I: B5V46_11330, B5V46_11705, B5V46_13475.
9) Hexanoyl-[acp] + Malonyl-[acyl-carrier protein] <=> 3-Oxooctanoyl-[acp]. Hexanoyl-[acp] + Malonyl-[acyl-carrier protein] <=> 3-Oxooctanoyl-[acp] + CO2 + Acyl-carrier protein (R04957, EC 2.3.1.179, 2.3.1.41). Catalysed by 3-oxoacyl-[acyl-carrier-protein] synthase I: B5V46_13470; 3-oxoacyl-[acyl-carrier-protein] synthase II: B5V46_05655.
10) 3-Oxooctanoyl-[acp] <=> (3R)-3-Hydroxyoctanoyl-[acyl-carrier protein]. (3R)-3-Hydroxyoctanoyl-[acyl-carrier protein] + NADP+ <=> 3-Oxooctanoyl-[acp] + NADPH + H+ (R04536, EC 1.1.1.100). Catalysed by 3-oxoacyl-[acyl-carrier protein] reductase: B5V46_06310, B5V46_10515, B5V46_18630, B5V46_18660.
11) (3R)-3-Hydroxyoctanoyl-[acyl-carrier protein] <=> trans-Oct-2-enoyl-[acp]. (3R)-3-Hydroxyoctanoyl-[acyl-carrier protein] <=> trans-Oct-2-enoyl-[acp] + H2O (R04537, EC 4.2.1.59). Catalysed by 3-hydroxyacyl-[acyl-carrier protein] dehydratase / trans-2-decenoyl-[acyl-carrier protein] isomerase: B5V46_13465; 3-hydroxyacyl-[acyl-carrier-protein] dehydratase: B5V46_09590.
12) trans-Oct-2-enoyl-[acp] <=> Octanoyl-[acp]. Octanoyl-[acp] + NAD+ <=> trans-Oct-2-enoyl-[acp] + NADH + H+ (R04958, EC 1.3.1.9). Catalysed by enoyl-[acyl-carrier protein] reductase I: B5V46_11330, B5V46_11705, B5V46_13475. Alternatively: Octanoyl-[acp] + NADP+ <=> trans-Oct-2-enoyl-[acp] + NADPH + H+ (R04959, EC 1.3.1.10). Catalysed by enoyl-[acyl-carrier protein] reductase I: B5V46_11330, B5V46_11705, B5V46_13475.
13) Octanoyl-[acp] + Malonyl-[acyl-carrier protein] <=> 3-Oxodecanoyl-[acp]. Octanoyl-[acp] + Malonyl-[acyl-carrier protein] <=> 3-Oxodecanoyl-[acp] + CO2 + Acyl-carrier protein (R04960, EC 2.3.1.179, 2.3.1.41). Catalysed by 3-oxoacyl-[acyl-carrier-protein] synthase I: B5V46_13470; 3-oxoacyl-[acyl-carrier-protein] synthase II: B5V46_05655.
14) 3-Oxodecanoyl-[acp] <=> (3R)-3-Hydroxydecanoyl-[acyl-carrier protein]. (3R)-3-Hydroxydecanoyl-[acyl-carrier protein] + NADP+ <=> 3-Oxodecanoyl-[acp] + NADPH (R04534, EC 1.1.1.100). Catalysed by 3-oxoacyl-[acyl-carrier protein] reductase: B5V46_06310, B5V46_10515, B5V46_18630, B5V46_18660.
15) (3R)-3-Hydroxydecanoyl-[acyl-carrier protein] <=> trans-Dec-2-enoyl-[acp]. (3R)-3-Hydroxydecanoyl-[acyl-carrier protein] <=> trans-Dec-2-enoyl-[acp] + H2O (R04535, EC 4.2.1.59). Catalysed by 3-hydroxyacyl-[acyl-carrier protein] dehydratase / trans-2-decenoyl-[acyl-carrier protein] isomerase: B5V46_13465; 3-hydroxyacyl-[acyl-carrier-protein] dehydratase: B5V46_09590.
16) trans-Dec-2-enoyl-[acp] <=> Decanoyl-[acp]. Decanoyl-[acp] + NAD+ <=> trans-Dec-2-enoyl-[acp] + NADH + H+ (R04961, EC 1.3.1.9). Catalysed by enoyl-[acyl-carrier protein] reductase I: B5V46_11330, B5V46_11705, B5V46_13475. Alternatively: Decanoyl-[acp] + NADP+ <=> trans-Dec-2-enoyl-[acp] + NADPH + H+ (R04962, EC 1.3.1.10). Catalysed by enoyl-[acyl-carrier protein] reductase I: B5V46_11330, B5V46_11705, B5V46_13475.
17) Decanoyl-[acp] + Malonyl-[acyl-carrier protein] <=> 3-Oxododecanoyl-[acp]. Decanoyl-[acp] + Malonyl-[acyl-carrier protein] <=> 3-Oxododecanoyl-[acp] + CO2 + Acyl-carrier protein (R04963, EC 2.3.1.179, 2.3.1.41). Catalysed by 3-oxoacyl-[acyl-carrier-protein] synthase I: B5V46_13470; 3-oxoacyl-[acyl-carrier-protein] synthase II: B5V46_05655.
18) 3-Oxododecanoyl-[acp] <=> (3R)-3-Hydroxydodecanoyl-[acyl-carrier protein]. (3R)-3-Hydroxydodecanoyl-[acyl-carrier protein] + NADP+ <=> 3-Oxododecanoyl-[acp] + NADPH + H+ (R04964, EC 1.1.1.100). Catalysed by 3-oxoacyl-[acyl-carrier protein] reductase: B5V46_06310, B5V46_10515, B5V46_18630, B5V46_18660.
19) (3R)-3-Hydroxydodecanoyl-[acyl-carrier protein] <=> trans-Dodec-2-enoyl-[acp]. (3R)-3-Hydroxydodecanoyl-[acyl-carrier protein] <=> trans-Dodec-2-enoyl-[acp] + H2O (R04965, EC 4.2.1.59). Catalysed by 3-hydroxyacyl-[acyl-carrier protein] dehydratase / trans-2-decenoyl-[acyl-carrier protein] isomerase: B5V46_13465; 3-hydroxyacyl-[acyl-carrier-protein] dehydratase: B5V46_09590.
20) trans-Dodec-2-enoyl-[acp] <=> Dodecanoyl-[acyl-carrier protein]. Dodecanoyl-[acyl-carrier protein] + NAD+ <=> trans-Dodec-2-enoyl-[acp] + NADH + H+ (R04724, EC 1.3.1.9). Catalysed by enoyl-[acyl-carrier protein] reductase I: B5V46_11330, B5V46_11705, B5V46_13475. Alternatively: Dodecanoyl-[acyl-carrier protein] + NADP+ <=> trans-Dodec-2-enoyl-[acp] + NADPH + H+ (R04725, EC 1.3.1.10). Catalysed by enoyl-[acyl-carrier protein] reductase I: B5V46_11330, B5V46_11705, B5V46_13475.
21) Dodecanoyl-[acyl-carrier protein] + Malonyl-[acyl-carrier protein] <=> 3-Oxotetradecanoyl-[acp]. Dodecanoyl-[acyl-carrier protein] + Malonyl-[acyl-carrier protein] <=> 3-Oxotetradecanoyl-[acp] + CO2 + Acyl-carrier protein (R04726, EC 2.3.1.179, 2.3.1.41). Catalysed by 3-oxoacyl-[acyl-carrier-protein] synthase I: B5V46_13470; 3-oxoacyl-[acyl-carrier-protein] synthase II: B5V46_05655.
22) 3-Oxotetradecanoyl-[acp] <=> (3R)-3-Hydroxytetradecanoyl-[acyl-carrier protein]. (3R)-3-Hydroxytetradecanoyl-[acyl-carrier protein] + NADP+ <=> 3-Oxotetradecanoyl-[acp] + NADPH + H+ (R04566, EC 1.1.1.100). Catalysed by 3-oxoacyl-[acyl-carrier protein] reductase: B5V46_06310, B5V46_10515, B5V46_18630, B5V46_18660.
23) (3R)-3-Hydroxytetradecanoyl-[acyl-carrier protein] <=> trans-Tetradec-2-enoyl-[acp]. (3R)-3-Hydroxytetradecanoyl-[acyl-carrier protein] <=> trans-Tetradec-2-enoyl-[acp] + H2O (R04568, EC 4.2.1.59). Catalysed by 3-hydroxyacyl-[acyl-carrier protein] dehydratase / trans-2-decenoyl-[acyl-carrier protein] isomerase: B5V46_13465; 3-hydroxyacyl-[acyl-carrier-protein] dehydratase: B5V46_09590.
24) trans-Tetradec-2-enoyl-[acp] <=> Tetradecanoyl-[acp]. Tetradecanoyl-[acp] + NAD+ <=> trans-Tetradec-2-enoyl-[acp] + NADH + H+ (R04966, EC 1.3.1.9). Catalysed by enoyl-[acyl-carrier protein] reductase I: B5V46_11330, B5V46_11705, B5V46_13475. Alternatively: Tetradecanoyl-[acp] + NADP+ <=> trans-Tetradec-2-enoyl-[acp] + NADPH + H+ (R04967, EC 1.3.1.10). Catalysed by enoyl-[acyl-carrier protein] reductase I: B5V46_11330, B5V46_11705, B5V46_13475.
25) Tetradecanoyl-[acp] + Malonyl-[acyl-carrier protein] <=> 3-Oxohexadecanoyl-[acp]. Tetradecanoyl-[acp] + Malonyl-[acyl-carrier protein] <=> 3-Oxohexadecanoyl-[acp] + CO2 + Acyl-carrier protein (R04968, EC 2.3.1.179, 2.3.1.41). Catalysed by 3-oxoacyl-[acyl-carrier-protein] synthase I: B5V46_13470; 3-oxoacyl-[acyl-carrier-protein] synthase II: B5V46_05655.
26) 3-Oxohexadecanoyl-[acp] <=> (3R)-3-Hydroxypalmitoyl-[acyl-carrier protein]. (3R)-3-Hydroxypalmitoyl-[acyl-carrier protein] + NADP+ <=> 3-Oxohexadecanoyl-[acp] + NADPH + H+ (R04543, EC 1.1.1.100). Catalysed by 3-oxoacyl-[acyl-carrier protein] reductase: B5V46_06310, B5V46_10515, B5V46_18630, B5V46_18660.
27) (3R)-3-Hydroxypalmitoyl-[acyl-carrier protein] <=> trans-Hexadec-2-enoyl-[acp]. (3R)-3-Hydroxypalmitoyl-[acyl-carrier protein] <=> trans-Hexadec-2-enoyl-[acp] + H2O (R04544, EC 4.2.1.59). Catalysed by 3-hydroxyacyl-[acyl-carrier protein] dehydratase / trans-2-decenoyl-[acyl-carrier protein] isomerase: B5V46_13465; 3-hydroxyacyl-[acyl-carrier-protein] dehydratase: B5V46_09590.
28) trans-Hexadec-2-enoyl-[acp] <=> Hexadecanoyl-[acp]. Hexadecanoyl-[acp] + NAD+ <=> trans-Hexadec-2-enoyl-[acp] + NADH + H+ (R04969, EC 1.3.1.9). Catalysed by enoyl-[acyl-carrier protein] reductase I: B5V46_11330, B5V46_11705, B5V46_13475. Alternatively: Hexadecanoyl-[acp] + NADP+ <=> trans-Hexadec-2-enoyl-[acp] + NADPH + H+ (R04970, EC 1.3.1.10). Catalysed by enoyl-[acyl-carrier protein] reductase I: B5V46_11330, B5V46_11705, B5V46_13475.

Reaction sequence 2
1) Acetyl-CoA <=> Acetoacetyl-CoA. 2 Acetyl-CoA <=> CoA + Acetoacetyl-CoA (R00238, EC 2.3.1.9). Catalysed by acetyl-CoA C-acetyltransferase: B5V46_11965, B5V46_12545, B5V46_17425, B5V46_18150, B5V46_18380.
2) Acetoacetyl-CoA <=> (R)-3-Hydroxybutanoyl-CoA. (R)-3-Hydroxybutanoyl-CoA + NADP+ <=> Acetoacetyl-CoA + NADPH + H+ (R01977, EC 1.1.1.36). Catalysed by acetoacetyl-CoA reductase: B5V46_11970.
3) (R)-3-Hydroxybutanoyl-CoA <=> Crotonoyl-CoA. (R)-3-Hydroxybutanoyl-CoA <=> Crotonoyl-CoA + H2O (R03027, EC 4.2.1.55). Catalysed by 3-hydroxybutyryl-CoA dehydratase: B5V46_02940, B5V46_16995, B5V46_17000.
4) Crotonoyl-CoA <=> (2S)-Ethylmalonyl-CoA. (2S)-Ethylmalonyl-CoA + NADP+ <=> Crotonoyl-CoA + CO2 + NADPH + H+ (R09291, EC 1.3.1.85). Catalysed by crotonyl-CoA carboxylase/reductase: B5V46_04550.
5) (2S)-Ethylmalonyl-CoA <=> (2R)-Ethylmalonyl-CoA (R09979, EC 5.1.99.1). Catalysed by methylmalonyl-CoA/ethylmalonyl-CoA epimerase: B5V46_12140.
6) (2R)-Ethylmalonyl-CoA <=> (2S)-Methylsuccinyl-CoA (R09292, EC 5.4.99.63). Catalysed by ethylmalonyl-CoA mutase: B5V46_04545.
7) (2S)-Methylsuccinyl-CoA <=> 2-Methylfumaryl-CoA. (2S)-Methylsuccinyl-CoA + Electron-transferring flavoprotein <=> 2-Methylfumaryl-CoA + Reduced electron-transferring flavoprotein (R09293, EC 1.3.8.12). Catalysed by (2S)-methylsuccinyl-CoA dehydrogenase: B5V46_13600.
8) 2-Methylfumaryl-CoA <=> L-erythro-3-Methylmalyl-CoA. L-erythro-3-Methylmalyl-CoA <=> 2-Methylfumaryl-CoA + H2O (R05076, EC 4.2.1.148). Catalysed by 2-methylfumaryl-CoA hydratase: B5V46_04490.
9) L-erythro-3-Methylmalyl-CoA <=> Propanoyl-CoA + Glyoxylate. Propanoyl-CoA + Glyoxylate <=> L-erythro-3-Methylmalyl-CoA (R00934, EC 4.1.3.24). Catalysed by malyl-CoA/(S)-citramalyl-CoA lyase: B5V46_11900.
10) Glyoxylate <=> L-Malyl-CoA. L-Malyl-CoA <=> Acetyl-CoA + Glyoxylate (R00473, EC 4.1.3.24). Catalysed by malyl-CoA/(S)-citramalyl-CoA lyase: B5V46_11900.
11) L-Malyl-CoA <=> (S)-Malate. L-Malyl-CoA + H2O <=> (S)-Malate + CoA (R10612, EC 3.1.2.30). Catalysed by (3S)-malyl-CoA thioesterase: B5V46_04475.
12) From the product of step 9: Propanoyl-CoA <=> (S)-Methylmalonyl-CoA. ATP + Propanoyl-CoA + HCO3- <=> ADP + Orthophosphate + (S)-Methylmalonyl-CoA (R01859, EC 6.4.1.3). Catalysed by propionyl-CoA carboxylase alpha subunit: B5V46_08760; propionyl-CoA carboxylase beta subunit: B5V46_08735.
13) (S)-Methylmalonyl-CoA <=> (R)-Methylmalonyl-CoA. (R)-Methylmalonyl-CoA <=> (S)-Methylmalonyl-CoA (R02765, EC 5.1.99.1). Catalysed by methylmalonyl-CoA/ethylmalonyl-CoA epimerase: B5V46_12140.
14) (R)-Methylmalonyl-CoA <=> Succinyl-CoA (R00833, EC 5.4.99.2). Catalysed by methylmalonyl-CoA mutase: B5V46_08775.

Reaction sequence 3
1) CO2 + D-Ribulose 1,5-bisphosphate <=> 3-Phospho-D-glycerate. D-Ribulose 1,5-bisphosphate + CO2 + H2O <=> 2 3-Phospho-D-glycerate (R00024, EC 4.1.1.39). Catalysed by ribulose-bisphosphate carboxylase large chain: rbcL (B5V46_03690), B5V46_06415; ribulose-bisphosphate carboxylase small chain: B5V46_03685.
2) 3-Phospho-D-glycerate <=> 3-Phospho-D-glyceroyl phosphate. ATP + 3-Phospho-D-glycerate <=> ADP + 3-Phospho-D-glyceroyl phosphate (R01512, EC 2.7.2.3). Catalysed by phosphoglycerate kinase: B5V46_06425, B5V46_11560.
3) 3-Phospho-D-glyceroyl phosphate <=> D-Glyceraldehyde 3-phosphate. D-Glyceraldehyde 3-phosphate + Orthophosphate + NAD+ <=> 3-Phospho-D-glyceroyl phosphate + NADH + H+ (R01061, EC 1.2.1.12). Catalysed by glyceraldehyde 3-phosphate dehydrogenase (phosphorylating): B5V46_06430.
4) D-Glyceraldehyde 3-phosphate <=> Glycerone phosphate (R01015, EC 5.3.1.1). Catalysed by triosephosphate isomerase (TIM): B5V46_09900.
5) D-Glyceraldehyde 3-phosphate + Glycerone phosphate <=> D-Fructose 1,6-bisphosphate. D-Fructose 1,6-bisphosphate <=> Glycerone phosphate + D-Glyceraldehyde 3-phosphate (R01068, EC 4.1.2.13). Catalysed by fructose-bisphosphate aldolase, class II: B5V46_06420.
6) D-Fructose 1,6-bisphosphate <=> D-Fructose 6-phosphate. D-Fructose 1,6-bisphosphate + H2O <=> D-Fructose 6-phosphate + Orthophosphate (R00762, EC 3.1.3.11). Catalysed by fructose-1,6-bisphosphatase I: B5V46_06445; fructose-1,6-bisphosphatase II / sedoheptulose-1,7-bisphosphatase: B5V46_03615.
7) D-Fructose 6-phosphate + D-Glyceraldehyde 3-phosphate <=> D-Erythrose 4-phosphate + D-Xylulose 5-phosphate (R01067, EC 2.2.1.1). Catalysed by transketolase: B5V46_06435.
8) D-Erythrose 4-phosphate + Glycerone phosphate <=> Sedoheptulose 1,7-bisphosphate. Sedoheptulose 1,7-bisphosphate <=> Glycerone phosphate + D-Erythrose 4-phosphate (R01829, EC 4.1.2.13). Catalysed by fructose-bisphosphate aldolase, class II: B5V46_06420.
9) From the product of step 7: D-Erythrose 4-phosphate + D-Fructose 6-phosphate <=> Sedoheptulose 7-phosphate + D-Glyceraldehyde 3-phosphate. Sedoheptulose 7-phosphate + D-Glyceraldehyde 3-phosphate <=> D-Erythrose 4-phosphate + D-Fructose 6-phosphate (R08575, EC 2.2.1.2). Catalysed by transaldolase: B5V46_13125.
10) From the product of step 8: Sedoheptulose 1,7-bisphosphate <=> Sedoheptulose 7-phosphate. Sedoheptulose 1,7-bisphosphate + H2O <=> Sedoheptulose 7-phosphate + Orthophosphate (R01845, EC 3.1.3.11, 3.1.3.37). Catalysed by fructose-1,6-bisphosphatase II / sedoheptulose-1,7-bisphosphatase: B5V46_03615.
11) Sedoheptulose 7-phosphate + D-Glyceraldehyde 3-phosphate <=> D-Ribose 5-phosphate + D-Xylulose 5-phosphate (R01641, EC 2.2.1.1). Catalysed by transketolase: B5V46_06435.
12) D-Ribose 5-phosphate <=> D-Ribulose 5-phosphate (R01056, EC 5.3.1.6). Catalysed by ribose 5-phosphate isomerase A: B5V46_14190.
13) From the product of step 11: D-Xylulose 5-phosphate <=> D-Ribulose 5-phosphate. D-Ribulose 5-phosphate <=> D-Xylulose 5-phosphate (R01529, EC 5.1.3.1). Catalysed by ribulose-phosphate 3-epimerase: B5V46_06410.
14) D-Ribulose 5-phosphate <=> D-Ribulose 1,5-bisphosphate. ATP + D-Ribulose 5-phosphate <=> ADP + D-Ribulose 1,5-bisphosphate (R01523, EC 2.7.1.19). Catalysed by phosphoribulokinase: B5V46_06440.

Reaction sequence 4
1) Acetyl-CoA + Oxaloacetate <=> Citrate. Citrate + CoA <=> Acetyl-CoA + H2O + Oxaloacetate (R00351, EC 2.3.3.1, 2.3.3.5). Catalysed by citrate synthase: B5V46_07495; 2-methylcitrate synthase: B5V46_03100.
2) Citrate <=> Isocitrate. Citrate <=> cis-Aconitate + H2O (R01325, EC 4.2.1.3). Catalysed by aconitate hydratase: B5V46_05600. Then: Isocitrate <=> cis-Aconitate + H2O (R01900, EC 4.2.1.3). Catalysed by aconitate hydratase: B5V46_05600. Alternatively: Citrate <=> Isocitrate (R01324, EC 4.2.1.3). Catalysed by aconitate hydratase: B5V46_05600.
3) Isocitrate <=> 2-Oxoglutarate. Isocitrate + NADP+ <=> Oxalosuccinate + NADPH + H+ (R01899, EC 1.1.1.42). Catalysed by isocitrate dehydrogenase: B5V46_07625. Then: Oxalosuccinate <=> 2-Oxoglutarate + CO2 (R00268, EC 1.1.1.42). Catalysed by isocitrate dehydrogenase: B5V46_07625. Alternatively: Isocitrate + NADP+ <=> 2-Oxoglutarate + CO2 + NADPH + H+ (R00267, EC 1.1.1.42). Catalysed by isocitrate dehydrogenase: B5V46_07625.
4) 2-Oxoglutarate + Enzyme N6-(lipoyl)lysine => [Dihydrolipoyllysine-residue succinyltransferase] S-succinyldihydrolipoyllysine. 2-Oxoglutarate + Thiamin diphosphate <=> 3-Carboxy-1-hydroxypropyl-ThPP + CO2 (R00621, EC 1.2.4.2). Catalysed by 2-oxoglutarate dehydrogenase E1 component: B5V46_14575. Then: 3-Carboxy-1-hydroxypropyl-ThPP + Enzyme N6-(lipoyl)lysine <=> [Dihydrolipoyllysine-residue succinyltransferase] S-succinyldihydrolipoyllysine + Thiamin diphosphate (R03316, EC 1.2.4.2). Catalysed by 2-oxoglutarate dehydrogenase E1 component: B5V46_14575. Alternatively: 2-Oxoglutarate + Enzyme N6-(lipoyl)lysine <=> [Dihydrolipoyllysine-residue succinyltransferase] S-succinyldihydrolipoyllysine + CO2 (R01700, EC 1.2.4.2). Catalysed by 2-oxoglutarate dehydrogenase E1 component: B5V46_14575.
5) [Dihydrolipoyllysine-residue succinyltransferase] S-succinyldihydrolipoyllysine => Succinyl-CoA + Enzyme N6-(dihydrolipoyl)lysine. Succinyl-CoA + Enzyme N6-(dihydrolipoyl)lysine <=> CoA + [Dihydrolipoyllysine-residue succinyltransferase] S-succinyldihydrolipoyllysine (R02570, EC 2.3.1.61). Catalysed by 2-oxoglutarate dehydrogenase E2 component (dihydrolipoamide succinyltransferase): B5V46_14580.
6) Enzyme N6-(dihydrolipoyl)lysine <=> Enzyme N6-(lipoyl)lysine. Enzyme N6-(dihydrolipoyl)lysine + NAD+ <=> Enzyme N6-(lipoyl)lysine + NADH + H+ (R07618, EC 1.8.1.4). Catalysed by dihydrolipoyl dehydrogenase: B5V46_10055, B5V46_14600.
7) Succinyl-CoA <=> Succinate. ATP + Succinate + CoA <=> ADP + Orthophosphate + Succinyl-CoA (R00405, EC 6.2.1.5). Catalysed by succinyl-CoA synthetase alpha subunit: B5V46_14565; succinyl-CoA synthetase beta subunit: B5V46_14560. Alternatively: Succinyl-CoA + Acetate <=> Acetyl-CoA + Succinate (R10343, EC 2.8.3.18). Catalysed by succinyl-CoA:acetate CoA-transferase: B5V46_13530.
8) Succinate <=> Fumarate. Quinone + Succinate <=> Hydroquinone + Fumarate (R02164, EC 1.3.5.1). Catalysed by succinate dehydrogenase flavoprotein subunit: B5V46_04510; succinate dehydrogenase iron-sulfur subunit: B5V46_04525; succinate dehydrogenase cytochrome b subunit: B5V46_04500; succinate dehydrogenase membrane anchor subunit: B5V46_04505.
9) Fumarate <=> (S)-Malate. (S)-Malate <=> Fumarate + H2O (R01082, EC 4.2.1.2). Catalysed by fumarate hydratase, class II: B5V46_14150.
10) (S)-Malate <=> Oxaloacetate. (S)-Malate + NAD+ <=> Oxaloacetate + NADH + H+ (R00342, EC 1.1.1.37). Catalysed by malate dehydrogenase: B5V46_04460.

Reaction sequence 5
1) Pyruvate <=> (S)-2-Acetolactate. (S)-2-Acetolactate + CO2 <=> 2 Pyruvate (R00226, EC 2.2.1.6). Catalysed by acetolactate synthase I/II/III large subunit: B5V46_01300, B5V46_07350, B5V46_18550; acetolactate synthase I/III small subunit: B5V46_07345.
2) (S)-2-Acetolactate <=> 3-Hydroxy-3-methyl-2-oxobutanoic acid (R05071, EC 1.1.1.86). Catalysed by ketol-acid reductoisomerase: B5V46_13765.
3) 3-Hydroxy-3-methyl-2-oxobutanoic acid => (R)-2,3-Dihydroxy-3-methylbutanoate. (R)-2,3-Dihydroxy-3-methylbutanoate + NADP+ <=> 3-Hydroxy-3-methyl-2-oxobutanoic acid + NADPH + H+ (R04440, EC 1.1.1.86). Catalysed by ketol-acid reductoisomerase: B5V46_13765.
  Alternative to steps 2-3: (S)-2-Acetolactate => (R)-2,3-Dihydroxy-3-methylbutanoate. (R)-2,3-Dihydroxy-3-methylbutanoate + NADP+ <=> (S)-2-Acetolactate + NADPH + H+ (R04439, EC 1.1.1.86). Catalysed by ketol-acid reductoisomerase: B5V46_13765.
4) (R)-2,3-Dihydroxy-3-methylbutanoate <=> 3-Methyl-2-oxobutanoic acid. (R)-2,3-Dihydroxy-3-methylbutanoate <=> 3-Methyl-2-oxobutanoic acid + H2O (R04441, EC 4.2.1.9). Catalysed by dihydroxy-acid dehydratase: B5V46_08250.
5) 3-Methyl-2-oxobutanoic acid <=> L-Valine. L-Valine + 2-Oxoglutarate <=> 3-Methyl-2-oxobutanoic acid + L-Glutamate (R01214, EC 2.6.1.42). Catalysed by branched-chain amino acid aminotransferase: B5V46_00765, B5V46_04625.
6) New starting compound: 2-Oxobutanoate <=> (S)-2-Aceto-2-hydroxybutanoate. Pyruvate + 2-Oxobutanoate <=> (S)-2-Aceto-2-hydroxybutanoate + CO2 (R08648, EC 2.2.1.6). Catalysed by acetolactate synthase I/II/III large subunit: B5V46_01300, B5V46_07350, B5V46_18550; acetolactate synthase I/III small subunit: B5V46_07345.
7) (S)-2-Aceto-2-hydroxybutanoate <=> (R)-3-Hydroxy-3-methyl-2-oxopentanoate (R05069, EC 1.1.1.86). Catalysed by ketol-acid reductoisomerase: B5V46_13765.
8) (R)-3-Hydroxy-3-methyl-2-oxopentanoate => (R)-2,3-Dihydroxy-3-methylpentanoate. (R)-2,3-Dihydroxy-3-methylpentanoate + NADP+ <=> (R)-3-Hydroxy-3-methyl-2-oxopentanoate + NADPH + H+ (R05068, EC 1.1.1.86). Catalysed by ketol-acid reductoisomerase: B5V46_13765.
9) (R)-2,3-Dihydroxy-3-methylpentanoate <=> (S)-3-Methyl-2-oxopentanoic acid. (R)-2,3-Dihydroxy-3-methylpentanoate <=> (S)-3-Methyl-2-oxopentanoic acid + H2O (R05070, EC 4.2.1.9). Catalysed by dihydroxy-acid dehydratase: B5V46_08250.
10) (S)-3-Methyl-2-oxopentanoic acid <=> L-Isoleucine. L-Isoleucine + 2-Oxoglutarate <=> (S)-3-Methyl-2-oxopentanoic acid + L-Glutamate (R02199, EC 2.6.1.42). Catalysed by branched-chain amino acid aminotransferase: B5V46_00765, B5V46_04625.

Reaction sequence 6
1) 5-Phospho-alpha-D-ribose 1-diphosphate + L-Glutamine <=> 5-Phosphoribosylamine. 5-Phosphoribosylamine + Diphosphate + L-Glutamate <=> L-Glutamine + 5-Phospho-alpha-D-ribose 1-diphosphate + H2O (R01072, EC 2.4.2.14). Catalysed by amidophosphoribosyltransferase: B5V46_06135.
2) 5-Phosphoribosylamine <=> 5'-Phosphoribosylglycinamide. ATP + 5-Phosphoribosylamine + Glycine <=> ADP + Orthophosphate + 5'-Phosphoribosylglycinamide (R04144, EC 6.3.4.13). Catalysed by phosphoribosylamine---glycine ligase: B5V46_03935.
3) 5'-Phosphoribosylglycinamide <=> 5'-Phosphoribosyl-N-formylglycinamide. 10-Formyltetrahydrofolate + 5'-Phosphoribosylglycinamide <=> Tetrahydrofolate + 5'-Phosphoribosyl-N-formylglycinamide (R04325, EC 2.1.2.2). Catalysed by phosphoribosylglycinamide formyltransferase 1: B5V46_09880.
4) 5'-Phosphoribosyl-N-formylglycinamide <=> 2-(Formamido)-N1-(5'-phosphoribosyl)acetamidine. ATP + 5'-Phosphoribosyl-N-formylglycinamide + L-Glutamine + H2O <=> ADP + Orthophosphate + 2-(Formamido)-N1-(5'-phosphoribosyl)acetamidine + L-Glutamate (R04463, EC 6.3.5.3). Catalysed by phosphoribosylformylglycinamidine synthase subunit PurS: B5V46_07080; phosphoribosylformylglycinamidine synthase subunit PurQ / glutaminase: B5V46_07090; phosphoribosylformylglycinamidine synthase subunit PurL: B5V46_07430.
5) 2-(Formamido)-N1-(5'-phosphoribosyl)acetamidine <=> Aminoimidazole ribotide. ATP + 2-(Formamido)-N1-(5'-phosphoribosyl)acetamidine <=> ADP + Orthophosphate + Aminoimidazole ribotide (R04208, EC 6.3.3.1). Catalysed by phosphoribosylformylglycinamidine cyclo-ligase: B5V46_09885.
6) Aminoimidazole ribotide <=> 5-Carboxyamino-1-(5-phospho-D-ribosyl)imidazole. ATP + Aminoimidazole ribotide + HCO3- <=> ADP + Orthophosphate + 5-Carboxyamino-1-(5-phospho-D-ribosyl)imidazole (R07404, EC 6.3.4.18). Catalysed by 5-(carboxyamino)imidazole ribonucleotide synthase: B5V46_15030.
7) 5-Carboxyamino-1-(5-phospho-D-ribosyl)imidazole <=> 1-(5-Phospho-D-ribosyl)-5-amino-4-imidazolecarboxylate (R07405, EC 5.4.99.18). Catalysed by 5-(carboxyamino)imidazole ribonucleotide mutase: B5V46_15035.
8) 1-(5-Phospho-D-ribosyl)-5-amino-4-imidazolecarboxylate <=> 1-(5'-Phosphoribosyl)-5-amino-4-(N-succinocarboxamide)-imidazole. ATP + 1-(5-Phospho-D-ribosyl)-5-amino-4-imidazolecarboxylate + L-Aspartate <=> ADP + Orthophosphate + 1-(5'-Phosphoribosyl)-5-amino-4-(N-succinocarboxamide)-imidazole (R04591, EC 6.3.2.6). Catalysed by phosphoribosylaminoimidazole-succinocarboxamide synthase: B5V46_07075.
9) 1-(5'-Phosphoribosyl)-5-amino-4-(N-succinocarboxamide)-imidazole <=> 1-(5'-Phosphoribosyl)-5-amino-4-imidazolecarboxamide. 1-(5'-Phosphoribosyl)-5-amino-4-(N-succinocarboxamide)-imidazole <=> Fumarate + 1-(5'-Phosphoribosyl)-5-amino-4-imidazolecarboxamide (R04559, EC 4.3.2.2). Catalysed by adenylosuccinate lyase: B5V46_05620.
10) 1-(5'-Phosphoribosyl)-5-amino-4-imidazolecarboxamide <=> 1-(5'-Phosphoribosyl)-5-formamido-4-imidazolecarboxamide. 10-Formyltetrahydrofolate + 1-(5'-Phosphoribosyl)-5-amino-4-imidazolecarboxamide <=> Tetrahydrofolate + 1-(5'-Phosphoribosyl)-5-formamido-4-imidazolecarboxamide (R04560, EC 2.1.2.3). Catalysed by phosphoribosylaminoimidazolecarboxamide formyltransferase / IMP cyclohydrolase: B5V46_01585.
11) 1-(5'-Phosphoribosyl)-5-formamido-4-imidazolecarboxamide <=> IMP. IMP + H2O <=> 1-(5'-Phosphoribosyl)-5-formamido-4-imidazolecarboxamide (R01127, EC 3.5.4.10). Catalysed by phosphoribosylaminoimidazolecarboxamide formyltransferase / IMP cyclohydrolase: B5V46_01585.

Reaction sequence 7
1) 5-Phospho-alpha-D-ribose 1-diphosphate <=> 1-(5-Phospho-D-ribosyl)-ATP. 1-(5-Phospho-D-ribosyl)-ATP + Diphosphate <=> ATP + 5-Phospho-alpha-D-ribose 1-diphosphate (R01071, EC 2.4.2.17). Catalysed by ATP phosphoribosyltransferase: B5V46_03415; ATP phosphoribosyltransferase regulatory subunit: B5V46_03410.
2) 1-(5-Phospho-D-ribosyl)-ATP <=> Phosphoribosyl-AMP. 1-(5-Phospho-D-ribosyl)-ATP + H2O <=> Phosphoribosyl-AMP + Diphosphate (R04035, EC 3.6.1.31). Catalysed by phosphoribosyl-ATP pyrophosphohydrolase: B5V46_12220.
3) Phosphoribosyl-AMP <=> 5-(5-Phospho-D-ribosylaminoformimino)-1-(5-phosphoribosyl)-imidazole-4-carboxamide. Phosphoribosyl-AMP + H2O <=> 5-(5-Phospho-D-ribosylaminoformimino)-1-(5-phosphoribosyl)-imidazole-4-carboxamide (R04037, EC 3.5.4.19). Catalysed by phosphoribosyl-AMP cyclohydrolase: B5V46_09515.
4) 5-(5-Phospho-D-ribosylaminoformimino)-1-(5-phosphoribosyl)-imidazole-4-carboxamide <=> N-(5'-Phospho-D-1'-ribulosylformimino)-5-amino-1-(5''-phospho-D-ribosyl)-4-imidazolecarboxamide (R04640, EC 5.3.1.16). Catalysed by phosphoribosylformimino-5-aminoimidazole carboxamide ribotide isomerase: B5V46_12230.
5) N-(5'-Phospho-D-1'-ribulosylformimino)-5-amino-1-(5''-phospho-D-ribosyl)-4-imidazolecarboxamide <=> D-erythro-1-(Imidazol-4-yl)glycerol 3-phosphate. N-(5'-Phospho-D-1'-ribulosylformimino)-5-amino-1-(5''-phospho-D-ribosyl)-4-imidazolecarboxamide + L-Glutamine <=> D-erythro-1-(Imidazol-4-yl)glycerol 3-phosphate + 1-(5'-Phosphoribosyl)-5-amino-4-imidazolecarboxamide + L-Glutamate (R04558, EC 4.3.2.10). Catalysed by imidazole glycerol-phosphate synthase subunit HisF: B5V46_12225; imidazole glycerol-phosphate synthase subunit HisH: B5V46_10575.
6) D-erythro-1-(Imidazol-4-yl)glycerol 3-phosphate <=> 3-(Imidazol-4-yl)-2-oxopropyl phosphate. D-erythro-1-(Imidazol-4-yl)glycerol 3-phosphate <=> 3-(Imidazol-4-yl)-2-oxopropyl phosphate + H2O (R03457, EC 4.2.1.19). Catalysed by imidazoleglycerol-phosphate dehydratase: B5V46_10570.
7) 3-(Imidazol-4-yl)-2-oxopropyl phosphate <=> L-Histidinol phosphate. L-Histidinol phosphate + 2-Oxoglutarate <=> 3-(Imidazol-4-yl)-2-oxopropyl phosphate + L-Glutamate (R03243, EC 2.6.1.9). Catalysed by histidinol-phosphate aminotransferase: B5V46_14235, B5V46_15590.
8) L-Histidinol phosphate <=> L-Histidinol. L-Histidinol phosphate + H2O <=> L-Histidinol + Orthophosphate (R03013, EC 3.1.3.15). Catalysed by histidinol-phosphatase: B5V46_00820.
9) L-Histidinol <=> L-Histidinal. L-Histidinol + NAD+ <=> L-Histidinal + NADH + H+ (R03012, EC 1.1.1.23). Catalysed by histidinol dehydrogenase: B5V46_17970.
10) L-Histidinal <=> L-Histidine. L-Histidinal + H2O + NAD+ <=> L-Histidine + NADH + H+ (R01163, EC 1.1.1.23). Catalysed by histidinol dehydrogenase: B5V46_17970.

Reaction sequence 8
1) alpha-D-Glucose <=> alpha-D-Glucose 6-phosphate. ATP + alpha-D-Glucose <=> ADP + alpha-D-Glucose 6-phosphate (R01786, EC 2.7.1.2). Catalysed by glucokinase: B5V46_08955.
2) alpha-D-Glucose 6-phosphate <=> D-Fructose 6-phosphate (R13199, EC 5.3.1.9). Catalysed by glucose-6-phosphate isomerase: B5V46_06755.
3) D-Fructose 6-phosphate <=> D-Fructose 1,6-bisphosphate. ATP + D-Fructose 6-phosphate <=> ADP + D-Fructose 1,6-bisphosphate (R00756, EC 2.7.1.11). Catalysed by 6-phosphofructokinase 2: B5V46_13070.
4) D-Fructose 1,6-bisphosphate <=> Glycerone phosphate + D-Glyceraldehyde 3-phosphate. Reaction R01068 (B5V46_06420), as in step 5 of reaction sequence 3.
5) Glycerone phosphate <=> D-Glyceraldehyde 3-phosphate. Reaction R01015 (B5V46_09900), as in step 4 of reaction sequence 3.
6) D-Glyceraldehyde 3-phosphate <=> 3-Phospho-D-glyceroyl phosphate. Reaction R01061 (B5V46_06430), as in step 3 of reaction sequence 3.
7) 3-Phospho-D-glyceroyl phosphate <=> 3-Phospho-D-glycerate. Reaction R01512 (B5V46_06425, B5V46_11560), as in step 2 of reaction sequence 3.
8) 3-Phospho-D-glycerate <=> 2-Phospho-D-glycerate. 2-Phospho-D-glycerate <=> 3-Phospho-D-glycerate (R01518, EC 5.4.2.12). Catalysed by 2,3-bisphosphoglycerate-independent phosphoglycerate mutase: B5V46_17130.
9) 2-Phospho-D-glycerate <=> Phosphoenolpyruvate. 2-Phospho-D-glycerate <=> Phosphoenolpyruvate + H2O (R00658, EC 4.2.1.11). Catalysed by enolase 1/2/3: B5V46_11530.
10) Phosphoenolpyruvate <=> Pyruvate. ATP + Pyruvate <=> ADP + Phosphoenolpyruvate (R00200, EC 2.7.1.40). Catalysed by pyruvate kinase: B5V46_11845.

Name of this pathway: Metabolic pathways - Rhodovulum sp. MB263
KEGG pathway rhm01100
Class: Pathway map
